Pentose and glucuronate interconversions in an organism or community that the file does not name
Subsystem of bin31.fa_assembly.RAST.mdl (vicru93/Community-scale-metabolic-modelling-in-AD), a genome-scale metabolic model of an organism or community that the file does not name. It holds 5 reactions and 6 genes.
The model file names no subsystems; reactions are grouped by the subsystem or pathway that their identifiers have in BiGG, VMH, KEGG or MetaCyc, so a group may be only a fragment of its pathway.

- UTP + Glucose-1-phosphate → PPi + UDP-glucose in the cytosol. UTP:alpha-D-glucose-1-phosphate uridylyltransferase (EC 2.7.7.9), encoded by bin31.fa_assembly.RAST.CDS.1818_mRNA and bin31.fa_assembly.RAST.CDS.1818.
- H2O + 2 NAD + UDP-glucose ⇌ 2 NADH + 3 H+ + UDPglucuronate in the cytosol. UDP-glucose:NAD+ 6-oxidoreductase (EC 1.1.1.22), encoded by bin31.fa_assembly.RAST.CDS.1458 and bin31.fa_assembly.RAST.CDS.1458_mRNA.
- D-Galacturonate ⇌ D-Tagaturonate in the cytosol. D-Galacturonate aldose-ketose-isomerase (EC 5.3.1.12), encoded by bin31.fa_assembly.RAST.CDS.910 and bin31.fa_assembly.RAST.CDS.910_mRNA.
- galacturonate ⇌ D-Tagaturonate in the cytosol. D-Galacturonate aldose-ketose-isomerase (EC 5.3.1.12), encoded by bin31.fa_assembly.RAST.CDS.910 and bin31.fa_assembly.RAST.CDS.910_mRNA.
- Glucuronate ⇌ D-Fructuronate in the cytosol. D-glucuronate aldose-ketose-isomerase (EC 5.3.1.12), encoded by bin31.fa_assembly.RAST.CDS.910 and bin31.fa_assembly.RAST.CDS.910_mRNA.